725.21 (emmamglass/PATHGENN): Streptomycin biosynthesis
Organism: Haemophilus influenzae biotype aegyptius
3 reactions and 3 genes.
The model file names no subsystems; reactions are grouped by the subsystem or pathway that their identifiers have in BiGG, VMH, KEGG or MetaCyc, so a group may be only a fragment of its pathway.
Gene identifiers with a prefix, such as hif:HIBPF_14371, appear to be sequence matches in KEGG and can belong to other species.

1. Dtdp-Glucose 4,6-Dehydratase (rxn33182_c), EC 4.2.1.46
   dTDPglucose → dTDP-4-oxo-6-deoxy-D-glucose + H2O  (cytosol)
   Genes: hif:HIBPF_14371

2. Hexokinase (rxn34232_c), EC 2.7.1.1, 2.7.1.2
   ATP + D-Glucose ⇌ ADP + H+ + D-glucose-6-phosphate  (cytosol)
   Genes: jas:FJQ89_01375

3. Myo-Inositol-1(Or 4)-Monophosphatase (rxn28001_c), EC 3.1.3.25
   Inositol 3-phosphate + H2O → Phosphate + L-Inositol  (cytosol)
   Genes: hif:HIBPF_13690

Genes: hif:HIBPF_14371, jas:FJQ89_01375, hif:HIBPF_13690